One subsystem of Stanieria-Cyanosphaera (paromita98/RECONSTRUCTION-OF-GENOME-SCALE-METABOLIC-MODEL), a genome-scale metabolic model of Stanieria cyanosphaera: 3 reactions.

1. GDP-mannose: D-fructose-6-phosphate 2-alpha-D-mannosyltransferase, EC 2.4.1.246
   2 H+ + D-fructose-6-phosphate + GDP-mannose ⇌ GDP + Mannosylfructose 6-phosphate  (cytosol)
   KEGG R08947; MetaNetX MNXR112437

2. beta-D-fructofuranosyl-alpha-D-mannopyranoside-6F-phosphatephosphohydrolase, EC 3.1.3.79
   H2O + Mannosylfructose 6-phosphate → Phosphate + 2 H+ + Mannosylfructose  (cytosol)
   KEGG R08982; MetaNetX MNXR112468

3. GDP-mannose: D-fructose-6-phosphate 2-alpha-D-mannosyltransferase, EC 2.4.1.246
   2 H+ + GDP-mannose + 6-O-phosphonato-beta-D-fructofuranose ⇌ GDP + Mannosylfructose 6-phosphate  (cytosol)

Subsystem: mannosylfructose biosynthesis